One subsystem of 1249615.4 (emmamglass/PATHGENN), a genome-scale metabolic model of Mycobacterium tuberculosis K: 13 reactions and 11 genes.
The model file names no subsystems; reactions are grouped by the subsystem or pathway that their identifiers have in BiGG, VMH, KEGG or MetaCyc, so a group may be only a fragment of its pathway.
Identifiers like mtu:Rv0482 are KEGG genes, often of other species, which seem to stand in for this genome's matching genes.

- UDP-MurNAc + NADP ⇌ UDP-N-acetylglucosamine enolpyruvate + NADPH + H+ in the cytosol. UDP-N-acetylmuramate:NADP+ oxidoreductase (EC 1.1.1.158, 1.3.1.98), encoded by mtu:Rv0482.
- UDP-MurNAc + NAD ⇌ NADH + H+ + UDP-N-acetylglucosamine enolpyruvate in the cytosol. UDP-N-acetylmuramate:NADP+ oxidoreductase (EC 1.1.1.158, 1.3.1.98), encoded by mtu:Rv0482.
- CDP-4-dehydro-3,6-dideoxy-D-glucose + H2O + NAD ⇌ CDP-4-dehydro-6-deoxy-D-glucose + NADH + H+ in the cytosol. CDP-4-dehydro-3,6-dideoxy-D-glucose:NAD+ 3-oxydoreductase (EC 1.17.1.1), encoded by afi:Acife_2067.
- H2O + NADP + CDP-4-dehydro-3,6-dideoxy-D-glucose ⇌ NADPH + H+ + CDP-4-dehydro-6-deoxy-D-glucose in the cytosol. CDP-4-dehydro-3,6-dideoxy-D-glucose:NADP+ 3-oxydoreductase (EC 1.17.1.1), encoded by afi:Acife_2067.
- UDP-L-Ara4FN + H+ + Undecaprenylphosphate ⇌ Undecaprenyl phosphate alpha-L-Ara4FN + UDP in the cytosol. Udp-4-Deoxy-4-Formamido-L-Arabinose:Undecaprenyl-Phosphate 4-Deoxy-4-Formamido-L-Arabinosyltransferase (EC 2.4.2.-, 2.7.8.30), encoded by eha:Ethha_2523.
- Chitobiose + H2O ⇌ 2 N-Acetyl-beta-D-glucosamine in the cytosol. chitobiose N-acetylglucosaminohydrolase (EC 3.2.1.52), encoded by pth:PTH_2281 or mtu:Rv0237 or rmr:Rmar_0925 or rbar:AWN76_000305.
- N-Acetyl-D-glucosamine 6-phosphate + H2O ⇌ Acetate + D-Glucosamine phosphate in the cytosol. N-Acetyl-D-glucosamine-6-phosphate amidohydrolase (EC 3.5.1.25), encoded by phw:G7075_16130.
- D-Glucosamine1-phosphate ⇌ D-Glucosamine phosphate in the cytosol. D-Glucosamine 1-phosphate 1,6-phosphomutase (EC 5.4.2.10), no gene assigned.
- D-Glucosamine1-phosphate + Acetyl-CoA → CoA + H+ + N-Acetyl-D-glucosamine1-phosphate in the cytosol. Glucosamine-1-Phosphate N-Acetyltransferase (EC 2.3.1.157), encoded by mtu:Rv1018c.
- N-Acetyl-D-glucosamine1-phosphate + UTP ⇌ PPi + UDP-N-acetylglucosamine in the cytosol. Udp-N-Acetylglucosamine Diphosphorylase (EC 2.7.7.23), encoded by mtu:Rv1018c.
- UDP-N-acetylglucosamine + Phosphoenolpyruvate → UDP-N-acetylglucosamine enolpyruvate + Phosphate in the cytosol. Phosphoenolpyruvate:Udp-N-Acetyl-D-Glucosamine 1-Carboxyvinyl-Transferase (EC 2.5.1.7), encoded by sox:TM7x_02965 or mtu:Rv1315.
- UDP-N-acetylglucosamine ⇌ UDP-N-acetyl-D-mannosamine in the cytosol. UDP-N-acetyl-D-glucosamine 2-epimerase (EC 5.1.3.14), no gene assigned.
- N-Acetyl-D-glucosamine 6-phosphate ⇌ N-Acetyl-D-glucosamine1-phosphate in the cytosol. Phosphoacetylglucosamine Mutase (EC 5.4.2.3), no gene assigned.

Genes: mtu:Rv0482, afi:Acife_2067, sox:TM7x_02965, mtu:Rv1315, eha:Ethha_2523, pth:PTH_2281, mtu:Rv0237, rmr:Rmar_0925, rbar:AWN76_000305, phw:G7075_16130, mtu:Rv1018c

Subsystem: Amino sugar and nucleotide sugar metabolism